Cardiolipin Biosynthesis CL(i-13:0/14:0/20:0/i-24:0) (PW316210)

Organism: Mus musculus
Category: Metabolic
Propagated by homology from PW233158

Reactions among these elements
1. Dihydroxyacetone phosphate + NADH => Glycerol 3-phosphate + NAD; catalyst: Glycerol-3-phosphate dehydrogenase [NAD(+)], cytoplasmic (Gpd1)
2. Isotridecanoyl-CoA + Glycerol 3-phosphate => Coenzyme A + LysoPA(i-13:0/0:0); catalyst: Glycerol-3-phosphate acyltransferase

Proteins
Glycerol-3-phosphate dehydrogenase [NAD(+)], cytoplasmic (Gpd1, P13707); Glycerol-3-phosphate dehydrogenase [NAD(+)], cytoplasmic (Gpd1, Q5DTS5); 1-Acyl-sn-glycerol-3-phosphate acyltransferase epsilon (Agpat5, Q9D1E8); 1-acyl-sn-glycerol-3-phosphate acyltransferase epsilon (Agpat5, Q8CGN6); Phosphatidate cytidylyltransferase 2 (Cds2, Q99L43); Phosphatidate cytidylyltransferase 2 (Cds2, Q6NSU1); CDP-diacylglycerol--glycerol-3-phosphate 3-phosphatidyltransferase, mitochondrial (Pgs1, Q8BHF7); CDP-diacylglycerol--glycerol-3-phosphate 3-phosphatidyltransferase, mitochondrial (Pgs1, Q8R4R7); Phosphatidylglycerophosphatase and protein-tyrosine phosphatase 1 (Ptpmt1, Q66GT5); Phosphatidylglycerophosphatase and protein-tyrosine phosphatase 1 (Ptpmt1, Q9D622); Glycerol-3-phosphate acyltransferase; Cardiolipin synthase

Genes in the diagram
Gpam, Crls1

Metabolites
Coenzyme A; Cytidine monophosphate; Cytidine triphosphate; Dihydroxyacetone phosphate; Glycerol 3-phosphate; Hydrogen Ion; Isotridecanoyl-CoA; LysoPA(i-13:0/0:0); NAD; NADH; PG(16:0/16:0); Phosphate; Pyrophosphate; Tetradecanoyl-CoA ; Water

Description
Cardiolipin (CL) is an important component of the inner mitochondrial membrane where it constitutes about 20% of the total lipid composition. It is essential for the optimal function of numerous enzymes that are involved in mitochondrial energy metabolism (Wikipedia). Cardiolipin biosynthesis occurs mainly in the mitochondria, but there also exists an alternative synthesis route for CDP-diacylglycerol that takes place in the endoplasmic reticulum. This second route may supplement this pathway. All membrane-localized enzymes are coloured dark green in the image. First, dihydroxyacetone phosphate (or glycerone phosphate) from glycolysis is used by the cytosolic enzyme glycerol-3-phosphate dehydrogenase [NAD(+)] to synthesize sn-glycerol 3-phosphate. Second, the mitochondrial outer membrane enzyme glycerol-3-phosphate acyltransferase esterifies an acyl-group to the sn-1 position of sn-glycerol 3-phosphate to form 1-acyl-sn-glycerol 3-phosphate (lysophosphatidic acid or LPA). Third, the enzyme 1-acyl-sn-glycerol-3-phosphate acyltransferase converts LPA into phosphatidic acid (PA or 1,2-diacyl-sn-glycerol 3-phosphate) by esterifying an acyl-group to the sn-2 position of the glycerol backbone. PA is then transferred to the inner mitochondrial membrane to continue cardiolipin synthesis. Fourth, magnesium-dependent phosphatidate cytidylyltransferase catalyzes the conversion of PA into CDP-diacylglycerol. Fifth, CDP-diacylglycerol--glycerol-3-phosphate 3-phosphatidyltransferase synthesizes phosphatidylglycerophosphate (PGP). Sixth, phosphatidylglycerophosphatase and protein-tyrosine phosphatase dephosphorylates PGP to form phosphatidylglycerol (PG). Last, cardiolipin synthase catalyzes the synthesis of cardiolipin by transferring a phosphatidyl group from a second CDP-diacylglycerol to PG. It requires a divalent metal cation cofactor.